Path2Models BMID000000141806: Novobiocin biosynthesis
Organism: Parachlamydia acanthamoebae (strain UV7)
1 reaction and 1 gene.
The model assigns no subsystems; reactions are grouped by the KEGG pathway of their KEGG reaction, so a group may be only a fragment of its pathway. Arrows are two-way because the pipeline did not curate directions.

- 2-oxoglutarate + L-tyrosine zwitterion <=> 3-(4-hydroxyphenyl)pyruvate + L-glutamate in the intracellular. L-tyrosine:2-oxoglutarate aminotransferase (EC 2.6.1.1, 2.6.1.5, 2.6.1.57, 2.6.1.9), encoded by PUV_01180.